A KEGG organism pathway
Organism: Buchnera aphidicola (Cinara tujafilina) (Prokaryotes > Bacteria > Enterobacteria > Buchnera)
Genes are placed on KEGG's reference pathway by orthology. The organism may not use every step.
Only part of this genome's gene assignments is listed here.

Reaction sequence 1
(1) D-Fructose 6-phosphate + D-Glyceraldehyde 3-phosphate <=> D-Erythrose 4-phosphate + D-Xylulose 5-phosphate (R01067, EC 2.2.1.1). Catalysed by transketolase: tktB (BCTU_059).
(2) D-Erythrose 4-phosphate + D-Fructose 6-phosphate <=> Sedoheptulose 7-phosphate + D-Glyceraldehyde 3-phosphate. Sedoheptulose 7-phosphate + D-Glyceraldehyde 3-phosphate <=> D-Erythrose 4-phosphate + D-Fructose 6-phosphate (R08575, EC 2.2.1.2). Catalysed by transaldolase: talA (BCTU_058).
(3) Sedoheptulose 7-phosphate + D-Glyceraldehyde 3-phosphate <=> D-Ribose 5-phosphate + D-Xylulose 5-phosphate (R01641, EC 2.2.1.1). Catalysed by transketolase: tktB.
(4) D-Xylulose 5-phosphate <=> D-Ribulose 5-phosphate. D-Ribulose 5-phosphate <=> D-Xylulose 5-phosphate (R01529, EC 5.1.3.1). Catalysed by ribulose-phosphate 3-epimerase: rpe (BCTU_362).
(5) D-Ribulose 5-phosphate <=> D-Ribose 5-phosphate. D-Ribose 5-phosphate <=> D-Ribulose 5-phosphate (R01056, EC 5.3.1.6). Catalysed by ribose 5-phosphate isomerase A: rpiA (BCTU_273).

Reaction sequence 2
(1) Acetyl-CoA <=> Acetyl phosphate. Acetyl-CoA + Orthophosphate <=> CoA + Acetyl phosphate (R00230, EC 2.3.1.8). Catalysed by phosphate acetyltransferase: pta (BCTU_119).
(2) Acetyl phosphate <=> Acetate. ATP + Acetate <=> ADP + Acetyl phosphate (R00315, EC 2.7.2.1). Catalysed by acetate kinase: ackA (BCTU_118).

Reaction sequence 3 (genes listed for only part of it)
(1) CO2 + D-Ribulose 1,5-bisphosphate <=> 3-Phospho-D-glycerate. Reaction R00024.
(2) 3-Phospho-D-glycerate <=> 3-Phospho-D-glyceroyl phosphate. ATP + 3-Phospho-D-glycerate <=> ADP + 3-Phospho-D-glyceroyl phosphate (R01512, EC 2.7.2.3). Catalysed by phosphoglycerate kinase: pgk (BCTU_293).
(3) 3-Phospho-D-glyceroyl phosphate <=> D-Glyceraldehyde 3-phosphate. D-Glyceraldehyde 3-phosphate + Orthophosphate + NAD+ <=> 3-Phospho-D-glyceroyl phosphate + NADH + H+ (R01061, EC 1.2.1.12). Catalysed by glyceraldehyde 3-phosphate dehydrogenase (phosphorylating): gapA (BCTU_191).
(4) D-Glyceraldehyde 3-phosphate <=> Glycerone phosphate (R01015, EC 5.3.1.1). Catalysed by triosephosphate isomerase (TIM): tpiA (BCTU_198).
(5) D-Glyceraldehyde 3-phosphate + Glycerone phosphate <=> D-Fructose 1,6-bisphosphate. D-Fructose 1,6-bisphosphate <=> Glycerone phosphate + D-Glyceraldehyde 3-phosphate (R01068, EC 4.1.2.13). Catalysed by fructose-bisphosphate aldolase, class II: fba (BCTU_294).
(6) D-Fructose 1,6-bisphosphate <=> D-Fructose 6-phosphate. Reaction R00762.
(7) D-Fructose 6-phosphate + D-Glyceraldehyde 3-phosphate <=> D-Erythrose 4-phosphate + D-Xylulose 5-phosphate. Reaction R01067 (tktB), as in step 1 of reaction sequence 1.
(8) D-Erythrose 4-phosphate + Glycerone phosphate <=> Sedoheptulose 1,7-bisphosphate. Sedoheptulose 1,7-bisphosphate <=> Glycerone phosphate + D-Erythrose 4-phosphate (R01829, EC 4.1.2.13). Catalysed by fructose-bisphosphate aldolase, class II: fba.
(9) From the product of step 7: D-Erythrose 4-phosphate + D-Fructose 6-phosphate <=> Sedoheptulose 7-phosphate + D-Glyceraldehyde 3-phosphate. Reaction R08575 (talA), as in step 2 of reaction sequence 1.
(10) From the product of step 8: Sedoheptulose 1,7-bisphosphate <=> Sedoheptulose 7-phosphate. Reaction R01845.
(11) Sedoheptulose 7-phosphate + D-Glyceraldehyde 3-phosphate <=> D-Ribose 5-phosphate + D-Xylulose 5-phosphate. Reaction R01641 (tktB), as in step 3 of reaction sequence 1.
(12) D-Ribose 5-phosphate <=> D-Ribulose 5-phosphate. Reaction R01056 (rpiA), as in step 5 of reaction sequence 1.
(13) From the product of step 11: D-Xylulose 5-phosphate <=> D-Ribulose 5-phosphate. Reaction R01529 (rpe), as in step 4 of reaction sequence 1.
(14) D-Ribulose 5-phosphate <=> D-Ribulose 1,5-bisphosphate. Reaction R01523.

Reaction sequence 4 (genes listed for only part of it)
(1) beta-D-Glucose 6-phosphate <=> D-Glucono-1,5-lactone 6-phosphate. Reaction R02736 or R10907.
(2) D-Glucono-1,5-lactone 6-phosphate <=> 6-Phospho-D-gluconate. Reaction R02035.
(3) 6-Phospho-D-gluconate <=> D-Ribulose 5-phosphate. 6-Phospho-D-gluconate + NADP+ <=> D-Ribulose 5-phosphate + CO2 + NADPH + H+ (R01528, EC 1.1.1.44). Catalysed by 6-phosphogluconate dehydrogenase: gnd (BCTU_072). Alternatively: 6-Phospho-D-gluconate + NAD+ <=> D-Ribulose 5-phosphate + CO2 + NADH + H+ (R10221, EC 1.1.1.343). Catalysed by 6-phosphogluconate dehydrogenase: gnd.
(4) D-Ribulose 5-phosphate <=> D-Xylulose 5-phosphate. Reaction R01529 (rpe), as in step 4 of reaction sequence 1.
(5) From the product of step 3: D-Ribulose 5-phosphate <=> D-Ribose 5-phosphate. Reaction R01056 (rpiA), as in step 5 of reaction sequence 1.
(6) D-Ribose 5-phosphate + D-Xylulose 5-phosphate <=> Sedoheptulose 7-phosphate + D-Glyceraldehyde 3-phosphate. Reaction R01641 (tktB), as in step 3 of reaction sequence 1.
(7) Sedoheptulose 7-phosphate + D-Glyceraldehyde 3-phosphate <=> D-Erythrose 4-phosphate + D-Fructose 6-phosphate. Reaction R08575 (talA), as in step 2 of reaction sequence 1.
(8) D-Erythrose 4-phosphate + D-Xylulose 5-phosphate <=> D-Fructose 6-phosphate + D-Glyceraldehyde 3-phosphate. Reaction R01067 (tktB), as in step 1 of reaction sequence 1.
(9) D-Fructose 6-phosphate <=> alpha-D-Glucose 6-phosphate. Reaction R13199.
(10) alpha-D-Glucose 6-phosphate <=> beta-D-Glucose 6-phosphate. Reaction R02739.

Further reactions
  Glycine <=> L-Serine. 5,10-Methylenetetrahydrofolate + Glycine + H2O <=> Tetrahydrofolate + L-Serine (R00945, EC 2.1.2.1). Catalysed by glycine hydroxymethyltransferase: glyA (BCTU_189).
  2-Phospho-D-glycerate <=> Phosphoenolpyruvate. 2-Phospho-D-glycerate <=> Phosphoenolpyruvate + H2O (R00658, EC 4.2.1.11). Catalysed by enolase 1/2/3: eno (BCTU_278).
  10-Formyltetrahydrofolate <=> 5,10-Methenyltetrahydrofolate. 5,10-Methenyltetrahydrofolate + H2O <=> 10-Formyltetrahydrofolate + H+ (R01655, EC 3.5.4.9). Catalysed by methylenetetrahydrofolate dehydrogenase (NADP+) / methenyltetrahydrofolate cyclohydrolase: folD (BCTU_316).
  5,10-Methenyltetrahydrofolate <=> 5,10-Methylenetetrahydrofolate. 5,10-Methylenetetrahydrofolate + NADP+ <=> 5,10-Methenyltetrahydrofolate + NADPH (R01220, EC 1.5.1.5). Catalysed by methylenetetrahydrofolate dehydrogenase (NADP+) / methenyltetrahydrofolate cyclohydrolase: folD.
  5,10-Methylenetetrahydrofolate <=> 5-Methyltetrahydrofolate. 5-Methyltetrahydrofolate + NAD+ <=> 5,10-Methylenetetrahydrofolate + NADH + H+ (R07168, EC 1.5.1.54). Catalysed by methylenetetrahydrofolate reductase (NADH): metF (BCTU_030).
  L-Aspartate <=> 4-Phospho-L-aspartate. ATP + L-Aspartate <=> ADP + 4-Phospho-L-aspartate (R00480, EC 2.7.2.4). Catalysed by bifunctional aspartokinase / homoserine dehydrogenase 1: thrA (BCTU_130).
  4-Phospho-L-aspartate <=> L-Aspartate 4-semialdehyde. L-Aspartate 4-semialdehyde + Orthophosphate + NADP+ <=> 4-Phospho-L-aspartate + NADPH + H+ (R02291, EC 1.2.1.11). Catalysed by aspartate-semialdehyde dehydrogenase: asd (BCTU_291).
  D-Fructose 6-phosphate <=> D-Fructose 1,6-bisphosphate. ATP + D-Fructose 6-phosphate <=> ADP + D-Fructose 1,6-bisphosphate (R00756, EC 2.7.1.11). Catalysed by 6-phosphofructokinase 1: pfkA (BCTU_197).
  Pyruvate <=> Phosphoenolpyruvate. ATP + Pyruvate <=> ADP + Phosphoenolpyruvate (R00200, EC 2.7.1.40). Catalysed by pyruvate kinase: pykA (BCTU_208).
  Pyruvate <=> Acetyl-CoA. Pyruvate + CoA + NAD+ <=> Acetyl-CoA + CO2 + NADH + H+ (R00209, EC 1.2.1.104). Catalysed by pyruvate dehydrogenase E1 component: aceE (BCTU_135); dihydrolipoyl dehydrogenase: lpdA (BCTU_137); pyruvate dehydrogenase E2 component (dihydrolipoyllysine-residue acetyltransferase): aceF (BCTU_136).
  2-Oxoglutarate <=> Succinyl-CoA. 2-Oxoglutarate + CoA + NAD+ <=> Succinyl-CoA + CO2 + NADH + H+ (R08549, EC 1.2.1.105). Catalysed by 2-oxoglutarate dehydrogenase E1 component: sucA (BCTU_194); dihydrolipoyl dehydrogenase: lpdA; 2-oxoglutarate dehydrogenase E2 component (dihydrolipoamide succinyltransferase): sucB (BCTU_195).
  L-Glutamate <=> L-Glutamyl-tRNA(Glu). tRNA(Glu) + L-Glutamate + ATP <=> L-Glutamyl-tRNA(Glu) + Diphosphate + AMP (R05578, EC 6.1.1.17). Catalysed by glutamyl-tRNA synthetase: gltX (BCTU_041).
  D-Ribose 5-phosphate <=> 5-Phospho-alpha-D-ribose 1-diphosphate. ATP + D-Ribose 5-phosphate <=> AMP + 5-Phospho-alpha-D-ribose 1-diphosphate (R01049, EC 2.7.6.1). Catalysed by ribose-phosphate pyrophosphokinase: prsA (BCTU_114).
  L-Serine <=> 5,10-Methylenetetrahydromethanopterin. L-Serine + 5,6,7,8-Tetrahydromethanopterin <=> 5,10-Methylenetetrahydromethanopterin + Glycine + H2O (R09099, EC 2.1.2.1). Catalysed by glycine hydroxymethyltransferase: glyA.
  2-Phospho-D-glycerate <=> 3-Phospho-D-glycerate (R01518, EC 5.4.2.11). Catalysed by 2,3-bisphosphoglycerate-dependent phosphoglycerate mutase: gpmA (BCTU_196).
  L-Aspartate 4-semialdehyde <=> (2S,4S)-4-Hydroxy-2,3,4,5-tetrahydrodipicolinate. L-Aspartate 4-semialdehyde + Pyruvate <=> (2S,4S)-4-Hydroxy-2,3,4,5-tetrahydrodipicolinate + H2O (R10147, EC 4.3.3.7). Catalysed by 4-hydroxy-tetrahydrodipicolinate synthase: dapA (BCTU_061).
  D-Fructose 1-phosphate <=> Glycerone phosphate. D-Fructose 1-phosphate <=> Glycerone phosphate + D-Glyceraldehyde (R02568, EC 4.1.2.13). Catalysed by fructose-bisphosphate aldolase, class II: fba.
  L-Homoserine <=> O-Phospho-L-homoserine. ATP + L-Homoserine <=> ADP + O-Phospho-L-homoserine (R01771, EC 2.7.1.39). Catalysed by homoserine kinase: thrB (BCTU_129).
  O-Phospho-L-homoserine <=> L-Threonine. O-Phospho-L-homoserine + H2O <=> L-Threonine + Orthophosphate (R01466, EC 4.2.3.1). Catalysed by threonine synthase: thrc (BCTU_128).
  L-Homoserine <=> L-Aspartate 4-semialdehyde. L-Homoserine + NAD+ <=> L-Aspartate 4-semialdehyde + NADH + H+ (R01773, EC 1.1.1.3). Catalysed by bifunctional aspartokinase / homoserine dehydrogenase 1: thrA.
  L-Homoserine <=> L-Aspartate 4-semialdehyde. L-Homoserine + NADP+ <=> L-Aspartate 4-semialdehyde + NADPH + H+ (R01775, EC 1.1.1.3). Catalysed by bifunctional aspartokinase / homoserine dehydrogenase 1: thrA.
  N-Succinyl-LL-2,6-diaminoheptanedioate <=> LL-2,6-Diaminoheptanedioate. N-Succinyl-LL-2,6-diaminoheptanedioate + H2O <=> Succinate + LL-2,6-Diaminoheptanedioate (R02734, EC 3.5.1.18). Catalysed by succinyl-diaminopimelate desuccinylase: dapE (BCTU_060).
  LL-2,6-Diaminoheptanedioate <=> meso-2,6-Diaminoheptanedioate (R02735, EC 5.1.1.7). Catalysed by diaminopimelate epimerase: dapF (BCTU_388).
  meso-2,6-Diaminoheptanedioate <=> L-Lysine. meso-2,6-Diaminoheptanedioate <=> L-Lysine + CO2 (R00451, EC 4.1.1.20). Catalysed by diaminopimelate decarboxylase: lysA (BCTU_285).
  O-Phospho-L-serine <=> 3-Phosphonooxypyruvate. O-Phospho-L-serine + 2-Oxoglutarate <=> 3-Phosphonooxypyruvate + L-Glutamate (R04173, EC 2.6.1.52). Catalysed by phosphoserine aminotransferase: serC (BCTU_202).
  2,3,4,5-Tetrahydrodipicolinate <=> (2S,4S)-4-Hydroxy-2,3,4,5-tetrahydrodipicolinate. 2,3,4,5-Tetrahydrodipicolinate + NAD+ + H2O <=> (2S,4S)-4-Hydroxy-2,3,4,5-tetrahydrodipicolinate + NADH + H+ (R04198, EC 1.17.1.8). Catalysed by 4-hydroxy-tetrahydrodipicolinate reductase: dapB (BCTU_096).
  2,3,4,5-Tetrahydrodipicolinate <=> (2S,4S)-4-Hydroxy-2,3,4,5-tetrahydrodipicolinate. 2,3,4,5-Tetrahydrodipicolinate + NADP+ + H2O <=> (2S,4S)-4-Hydroxy-2,3,4,5-tetrahydrodipicolinate + NADPH + H+ (R04199, EC 1.17.1.8). Catalysed by 4-hydroxy-tetrahydrodipicolinate reductase: dapB.
  2,3,4,5-Tetrahydrodipicolinate <=> N-Succinyl-2-L-amino-6-oxoheptanedioate. Succinyl-CoA + 2,3,4,5-Tetrahydrodipicolinate + H2O <=> CoA + N-Succinyl-2-L-amino-6-oxoheptanedioate (R04365, EC 2.3.1.117). Catalysed by 2,3,4,5-tetrahydropyridine-2,6-dicarboxylate N-succinyltransferase: dapD (BCTU_144).

Other genes on the map
  fdx (BCTU_402): ferredoxin, 2Fe-2S [K04755]

This pathway is Microbial metabolism in diverse environments - Buchnera aphidicola (Cinara tujafilina).
KEGG pathway baj01120
Class: Pathway map

Modules complete in this genome
  Pentose phosphate pathway, non-oxidative phase, fructose-6P => ribose-5P (M00007)
  Phosphate acetyltransferase-acetate kinase pathway, acetyl-CoA => acetate (M00579)
